Fatty acid synthesis in an organism or community that the file does not name
Subsystem of GCF_001421905 (apachecolab/GEM-Generation-Pipeline), a genome-scale metabolic model of an organism or community that the file does not name. It holds 4 reactions and 6 genes.
The model file names no subsystems; reactions are grouped by the subsystem or pathway that their identifiers have in BiGG, VMH, KEGG or MetaCyc, so a group may be only a fragment of its pathway.

reaction | equation | compartment | EC | gene rule | PMID
Fatty acid biosynthesis (n-C14:1) | Dodecanoyl-ACP (n-C12:0ACP) + 2 H+ + Malonyl-[acyl-carrier protein] + NADPH => Acyl carrier protein + CO2 + H2O + NADP+ + Cis-tetradec-7-enoyl-[acyl-carrier protein] (n-C14:1) | cytosol | - | (WP_056142566.1 and WP_056148586.1) or (WP_056137390.1 and WP_056142566.1 and WP_056148586.1) | -
B-ketoacyl synthetase (octadecanoate) | Acetyl-CoA + 23 H+ + 8 Malonyl CoA + 16 NADPH => 8 CO2 + 9 CoA + 7 H2O + 16 NADP+ + Octadecanoate (n-C18:0) | cytosol | 2.3.1.41 | (WP_056139243.1 and WP_056139245.1 and WP_056148586.1) or (WP_056139243.1 and WP_056139245.1 and WP_056145556.1 and WP_056148586.1) | -
B-ketoacyl synthetase (n-C18:1) | Acetyl-CoA + 22 H+ + 8 Malonyl CoA + 15 NADPH => 8 CO2 + 9 CoA + 7 H2O + 15 NADP+ + Octadecenoate (n-C18:1) | cytosol | - | (WP_056139243.1 and WP_056139245.1 and WP_056148586.1) or (WP_056139243.1 and WP_056139245.1 and WP_056145556.1 and WP_056148586.1) | -
B-ketoacyl synthetase (n-C16:1) | Acetyl-CoA + 19 H+ + 7 Malonyl CoA + 13 NADPH => 7 CO2 + 8 CoA + 6 H2O + Hexadecenoate (n-C16:1) + 13 NADP+ | cytosol | - | (WP_056139243.1 and WP_056139245.1 and WP_056148586.1) or (WP_056139243.1 and WP_056139245.1 and WP_056145556.1 and WP_056148586.1) | -

Genes: WP_056142566.1, WP_056148586.1, WP_056137390.1, WP_056139243.1, WP_056139245.1, WP_056145556.1